One subsystem of AGORA2 Escherichia coli KTE127, a genome-scale metabolic model of Escherichia coli KTE127, version 2.01: 3 reactions and 7 genes.

reaction | equation | compartment | EC | gene rule | PMID
3-Sulfoalanine Carboxy-Lyase | L-cysteate(1-) + proton => Carbon dioxide + Taurine | cytosol | 4.1.1.15, 4.1.1.29 | WP_000978649.1 or WP_001295380.1 | -
L-arginine:taurine amidinotransferase | L-arginine + Taurine <=> Ornithine + Taurocyamine | cytosol | - | A1YE_RS20475 or A1YE_RS07180 or A1YE_RS16115 or A1YE_RS22930 | -
Hypotaurine:NAD+ Oxidoreductase | Water + Hypotaurine + Nicotinamide adenine dinucleotide <=> proton + Nicotinamide adenine dinucleotide - reduced + Taurine | cytosol | - | WP_000160811.1 | -

Genes: WP_000978649.1, WP_001295380.1, A1YE_RS20475, A1YE_RS07180, A1YE_RS16115, A1YE_RS22930, WP_000160811.1

Subsystem: Taurine and hypotaurine metabolism